One subsystem of Sco4, a genome-scale metabolic model of Streptomyces coelicolor A3(2): 1 reaction.

reaction | equation | compartment | EC | gene rule | PMID
rxn03012 | H+ + H2O + 2,3,4,5-Tetrahydrodipicolinate <=> L-alpha-amino-epsilon-keto-pimelate | cytoplasm | - | - | 762012

Subsystem: L-lysine biosynthesis III